AGORA2 Bacillus toyonensis HuB4 10, a genome-scale metabolic model of Bacillus toyonensis HuB4 10: subsystems with one or two reactions

Benzoate degradation
1. 4-oxalocrotonate tautomerase (2HMCOXT), EC 5.3.2.6
   2-Hydroxymuconate <=> 4-Oxalocrotonate  (cytosol)
   Genes: Bacillus_toyonensis_HuB4_10__.RAST.CDS.4622

Carbon fixation pathways in prokaryotes
1. 3-Hydroxypropionyl-CoA hydro-lyase (3HPCOAHL)
   3-hydroxypropanoyl-CoA(4-) <=> H2O + acryloyl-CoA(4-)  (cytosol)
   Genes: Bacillus_toyonensis_HuB4_10__.RAST.CDS.3796

Aminobenzoate degradation
1. 4-Nitrophenyl phosphate phosphohydrolase (4NTPPH2), EC 3.1.3.1, 3.1.3.2, 3.1.3.41
   4-nitrophenyl phosphate(2-) + H2O => H+ + phosphate + 4-Hydroxynitrobenzene, p-Nitrophenol  (cytosol)
   Genes: Bacillus_toyonensis_HuB4_10__.RAST.CDS.3629 or Bacillus_toyonensis_HuB4_10__.RAST.CDS.2256
2. Acylamide aminohydrolase (BZAMAH), EC 3.5.1.4
   Benzamide + H2O => benzoate + Ammonium  (cytosol)
   Genes: Bacillus_toyonensis_HuB4_10__.RAST.CDS.3310

Phosphonate and phosphinate metabolism
1. 2 aminoethylphosphonate pyruvate transaminase (AEPPT), EC 2.6.1.37
   (2-Aminoethyl)phosphonate + Pyruvate => L-alanine + Phosphonoacetaldehyde  (cytosol)
   Genes: Bacillus_toyonensis_HuB4_10__.RAST.CDS.578

Glutathione metabolism
1. Alanyl Aminopeptidase (Cys-Gly) (AMPTASECG), EC 3.4.11.1, 3.4.11.2, 3.4.11.23, 3.4.13.-, 3.4.13.18
   L-cysteinylglycine + H2O => L-cysteine + Glycine  (cytosol)
   Genes: (Bacillus_toyonensis_HuB4_10__.RAST.CDS.5339 or Bacillus_toyonensis_HuB4_10__.RAST.CDS.827 or Bacillus_toyonensis_HuB4_10__.RAST.CDS.4602) or Bacillus_toyonensis_HuB4_10__.RAST.CDS.4192 or (Bacillus_toyonensis_HuB4_10__.RAST.CDS.3129 or Bacillus_toyonensis_HuB4_10__.RAST.CDS.3479) or Bacillus_toyonensis_HuB4_10__.RAST.CDS.1727
2. Gamma-glutamyltransferase (GGTA), EC 2.3.2.2
   L-cysteinylglycine + L-glutamate => Reduced glutathione + H2O  (cytosol)

Oxidative phosphorylation
1. Cytochrome Cbb3 oxidase (Ubiquinol) (CCOuq), EC 1.10.3.10
   4 H+ [cytosol] + 0.5 O2 [cytosol] + Ubiquinol-8 [cytosol] => H2O [cytosol] + 4 H+ [extracellular space] + Ubiquinone-8 [cytosol]
   Genes: 1053210.3.3168_8.peg or 1053210.3.3169_7.peg or 1053210.3.3170_6.peg or 1053210.3.3171_5.peg
2. Inorganic Diphosphatase (PPA), EC 3.6.1.1
   H2O + Diphosphate => H+ + 2 phosphate  (cytosol)
   Genes: Bacillus_toyonensis_HuB4_10__.RAST.CDS.2070

Nucleotide sugar metabolism
1. Glucose-1-Phosphate Thymidylyltransferase (G1PTT), EC 2.7.7.24
   dTTP + D-Glucose 1-phosphate + H+ => dTDP-glucose(2-) + Diphosphate  (cytosol)
   Genes: Bacillus_toyonensis_HuB4_10__.RAST.CDS.463
2. DTDPglucose 4, 6-Dehydratase (TDPGDH), EC 4.2.1.46
   dTDP-glucose(2-) => dTDP-4-dehydro-6-deoxy-alpha-D-glucose(2-) + H2O  (cytosol)
   Genes: Bacillus_toyonensis_HuB4_10__.RAST.CDS.465 or Bacillus_toyonensis_HuB4_10__.RAST.CDS.1824 or Bacillus_toyonensis_HuB4_10__.RAST.CDS.5019

tRNA Charging
1. glutamyl-tRNA reductase (GLUTRR), EC 1.2.1.70
   L-Glutamyl-tRNA(Glu) + H+ + NADPH => L-Glutamate 1-semialdehyde + NADP+ + tRNA (Glu)  (cytosol)
   Genes: Bacillus_toyonensis_HuB4_10__.RAST.CDS.3754
2. Glutamyl-tRNA synthetase (GLUTRS), EC 6.1.1.17
   ATP + L-glutamate + tRNA (Glu) => AMP + L-Glutamyl-tRNA(Glu) + Diphosphate  (cytosol)
   Genes: Bacillus_toyonensis_HuB4_10__.RAST.CDS.5383

Lipopolysaccharide biosynthesis
1. D-glycero-D-manno-heptose 1,7-bisphosphate phosphatase (GMHEPPA), EC 3.1.3.82, 3.1.3.83
   D-Glycero-D-manno-heptose 1,7-bisphosphate + H2O => D-Glycero-D-manno-heptose 1-phosphate + phosphate  (cytosol)
   Genes: Bacillus_toyonensis_HuB4_10__.RAST.CDS.1482
2. dTDP-4-dehydrorhamnose reductase, reversible (TDPDRRr), EC 1.1.1.133
   dTDP-4-dehydro-6-deoxy-L-mannose(2-) + H+ + NADPH <=> dTDP-L-rhamnose + NADP+  (cytosol)
   Genes: Bacillus_toyonensis_HuB4_10__.RAST.CDS.466

Ascorbate and aldarate metabolism
1. L-gulono-1,4-lactone oxidase (EC 1.1.3.8) (GULLACO)
   L-ascorbate + H+ <=> L-xylo-Hexulonolactone  (cytosol)
   Genes: Bacillus_toyonensis_HuB4_10__.RAST.CDS.4847
2. L-gulono-1,4-lactone oxidase (EC 1.1.3.8) (GULLACOX)
   L-gulono-1,4-lactone + O2 => Hydrogen peroxide + L-xylo-Hexulonolactone  (cytosol)
   Genes: Bacillus_toyonensis_HuB4_10__.RAST.CDS.4847

Miscellaneous
1. Carboxylic Acid Dissociation (H2CO3D), EC 4.2.1.1
   CO2 + H2O <=> H+ + Bicarbonate  (cytosol)
   Genes: Bacillus_toyonensis_HuB4_10__.RAST.CDS.2385 or Bacillus_toyonensis_HuB4_10__.RAST.CDS.5631 or Bacillus_toyonensis_HuB4_10__.RAST.CDS.4357 or Bacillus_toyonensis_HuB4_10__.RAST.CDS.4081

Selenoamino acid metabolism
1. Cystathionine Gamma-Lyase (HMR_7137), EC 4.4.1.1
   H2O + selenomethionine <=> 2-Oxobutanoate + Methaneselenol + Ammonium  (cytosol)
   Genes: 1053210.3.3607.peg

Biosynthesis of siderophore group nonribosomal peptides
1. isochorismatase (ICHORT), EC 3.3.2.1
   H2O + Isochorismate => 2,3-Dihydro-2,3-dihydroxybenzoate + Pyruvate  (cytosol)
   Genes: Bacillus_toyonensis_HuB4_10__.RAST.CDS.2213 or Bacillus_toyonensis_HuB4_10__.RAST.CDS.2214 or Bacillus_toyonensis_HuB4_10__.RAST.CDS.4352 or Bacillus_toyonensis_HuB4_10__.RAST.CDS.5167 or Bacillus_toyonensis_HuB4_10__.RAST.CDS.848 or Bacillus_toyonensis_HuB4_10__.RAST.CDS.3542
2. Isochorismate pyruvate-lyase (salicylate-forming) (SALCS2), EC 4.1.99.-
   Isochorismate => Pyruvate + Salicylic acid, o-Hydroxybenzoic acid  (cytosol)
   Genes: Bacillus_toyonensis_HuB4_10__.RAST.CDS.3486

Squalene and cholesterol synthesis
1. Isopentenyl-Diphosphate D-Isomerase (IPDDI), EC 5.3.3.2
   Isopentenyl diphosphate <=> Dimethylallyl diphosphate  (cytosol)
   Genes: Bacillus_toyonensis_HuB4_10__.RAST.CDS.760

Naphthalene degradation
1. Spore photoproduct lyase (EC 4.1.99.-) (NP2MSUCCS)
   2-Methylnaphthalene + Fumarate => Naphthyl-2-methyl-succinic acid  (cytosol)
   Genes: Bacillus_toyonensis_HuB4_10__.RAST.CDS.3486
2. Acetyl-CoA:acetoacetyl-CoA transferase, alpha subunit (EC 2.8.3.8) (SNCOAT), EC 2.8.3.-
   Naphthyl-2-methyl-succinic acid + Succinyl-CoA <=> Naphthyl-2-methyl-succinyl-CoA + Succinate  (cytosol)
   Genes: Bacillus_toyonensis_HuB4_10__.RAST.CDS.1547 and Bacillus_toyonensis_HuB4_10__.RAST.CDS.1548

Aminophosphonate metabolism
1. phosphonoacetaldehyde hydrolase (PACTH), EC 3.11.1.1
   H2O + Phosphonoacetaldehyde => Acetaldehyde + phosphate  (cytosol)
   Genes: Bacillus_toyonensis_HuB4_10__.RAST.CDS.577

Lipoate metabolism
1. RE1944 (RE1944C), EC 2.3.1.65
   ATP + Lipoate <=> lipoyl-AMP(1-) + Diphosphate  (cytosol)
   Genes: Bacillus_toyonensis_HuB4_10__.RAST.CDS.354

Plant polysaccharide degradation
1. sucrose hydrolyzing enzyme (SUCR), EC 3.2.1.26
   H2O + Sucrose => D-Fructose + D-glucose  (cytosol)
   Genes: Bacillus_toyonensis_HuB4_10__.RAST.CDS.3288

Zeatin biosynthesis
1. Thiazole tautomerase (TenI) (THZT)
   2-[(2R,5Z)-2-Carboxy-4-methylthiazol-5(2H)-ylidene]ethyl phosphate <=> 4-Methyl-5-[2-(phosphonooxy)ethyl]-1,3-thiazole-2-carboxylate  (cytosol)
   Genes: 1053210.3.9_3.peg

Others
1. Peptide-methionine thioredoxin-disulfide S-oxidoreductase (TRDOXOX)
   H2O + Peptide-L-methionine + Oxidized thioredoxin <=> Peptide-L-methionine (R)-S-oxide + Reduced thioredoxin  (cytosol)
   Genes: Bacillus_toyonensis_HuB4_10__.RAST.CDS.4682